AGORA2 Peptostreptococcus anaerobius DSM 2949: Thiamine metabolism
Organism: Peptostreptococcus anaerobius DSM 2949
12 reactions and 14 genes.
Reactions are grouped by the subsystem they have in other AGORA2 strains.

1. 4-amino-5-hydroxymethyl-2-methylpyrimidine synthetase (AHMMPS)
   5-amino-1-(5-phospho-D-ribosyl)imidazole + H2O => 4-Amino-5-hydroxymethyl-2-methylpyrimidine + glycolaldehyde + 0.5 O2 + phosphate  (cytoplasm)
   Genes: g.29656.CDS.1921

2. hydroxymethylpyrimidine kinase (ATP) (HMPK1), EC 2.7.1.49
   4-Amino-5-hydroxymethyl-2-methylpyrimidine + ATP => 4-Amino-2-methyl-5-phosphomethylpyrimidine + ADP + H+  (cytoplasm)
   Genes: 1122950.3.peg.1808

3. phosphomethylpyrimidine kinase (PMPK), EC 2.7.4.7
   4-Amino-2-methyl-5-phosphomethylpyrimidine + ATP => 2-Methyl-4-amino-5-hydroxymethylpyrimidine diphosphate + ADP  (cytoplasm)
   Genes: 1122950.3.1808_18.peg

4. thiamine-phosphate diphosphorylase (TMPPP), EC 2.5.1.3
   2-Methyl-4-amino-5-hydroxymethylpyrimidine diphosphate + 4-Methyl-5-(2-phosphoethyl)-thiazole + H+ => Diphosphate + Thiamin monophosphate  (cytoplasm)
   Genes: 1122950.3.peg.1807 or 1122950.3.peg.842

5. Thiamine-phosphate diphosphorylase (TMPPP_1)
   2-Methyl-4-amino-5-hydroxymethylpyrimidine diphosphate + 4-Methyl-5-[2-(phosphonooxy)ethyl]-1,3-thiazole-2-carboxylate + 2 H+ <=> CO2 + Diphosphate + Thiamin monophosphate  (cytoplasm)
   Genes: 1122950.3.1807_5.peg or 1122950.3.842_5.peg

6. 4-amino-2-methyl-5-phosphomethylpyrimidine synthetase (AMPMS2)
   5-amino-1-(5-phospho-D-ribosyl)imidazole + H2O + NAD+ => 4-Amino-2-methyl-5-phosphomethylpyrimidine + 2 Formate + 3 H+ + NADH  (cytoplasm)
   Genes: 1122950.3.peg.1806

7. 4-amino-2-methyl-5-phosphomethylpyrimidine synthetase (AMPMS3)
   5-amino-1-(5-phospho-D-ribosyl)imidazole + S-Adenosyl-L-methionine => 4-Amino-2-methyl-5-phosphomethylpyrimidine + carbon monoxide + 5-Deoxyadenosine + Formate + 2 H+ + L-methionine  (cytoplasm)
   Genes: 1122950.3.1806_16.peg

8. tRNA uracil 4-sulfurtransferase (THII)
   Adenylyl-[ThiS protein] + S-sulfanylcysteine-[IscS protein] + NADPH <=> AMP + HS-[IscS protein] + NADP+ + Thiocarboxy-[ThiS protein]  (cytoplasm)
   Genes: 1122950.3.1897_21.peg

9. Thiazole synthase (DXYTST)
   1-deoxy-D-xylulose 5-phosphate + Iminoglycine + Thiocarboxy-[ThiS protein] <=> 2-[(2R,5Z)-2-Carboxy-4-methylthiazol-5(2H)-ylidene]ethyl phosphate + 2 H2O + H+ + [ThiS protein]  (cytoplasm)
   Genes: 1122950.3.844.peg

10. thiazole phosphate synthesis (THZPSN)
   ATP + L-cysteine + 1-deoxy-D-xylulose 5-phosphate + L-tyrosine => 4-Hydroxy-benzyl alcohol + 4-Methyl-5-(2-phosphoethyl)-thiazole + L-alanine + AMP + CO2 + H2O + H+ + Diphosphate  (cytoplasm)
   Genes: 1122950.3.peg.844

11. Thiamin Pyrophosphokinase (Ec 2.7.6.2) (TMDPK)
   ATP + Thiamin => AMP + H+ + Thiamine diphosphate  (cytoplasm)
   Genes: g.29656.CDS.138

12. thiaminase (TMN), EC 3.5.99.2
   H2O + Thiamin => 4-Amino-5-hydroxymethyl-2-methylpyrimidine + 4-Methyl-5-(2-hydroxyethyl)-thiazole + H+  (cytoplasm)
   Genes: g.29656.CDS.98